One subsystem of AGORA2 Streptococcus pneumoniae CGSP14, a genome-scale metabolic model of Streptococcus pneumoniae CGSP14, version 2.01: 18 reactions and 16 genes.

1. 2-dehydro-3-deoxy-D-gluconate-6-phosphate, EC 4.1.2.14
   2-Dehydro-3-deoxy-D-gluconate 6-phosphate ⇌ Glyceraldehyde 3-phosphate + Pyruvate  (cytosol)
   Genes: 516950.5.344_1.peg
   MetaNetX MNXR55318

2. 2-Deoxy-D-ribose-5-phosphate acetaldehyde-lyase, EC 4.1.2.4
   2-deoxy-D-ribose 5-phosphate(2-) ⇌ Acetaldehyde + Glyceraldehyde 3-phosphate  (cytosol)
   Genes: SPCG_RS04075
   MetaNetX MNXR50871

3. Transketolase, EC 2.2.1.1
   alpha-D-Ribose 5-phosphate + D-xylulose 5-phosphate(2-) ⇌ Glyceraldehyde 3-phosphate + Sedoheptulose 7-phosphate  (cytosol)
   Genes: 516950.5.2142_42.peg or 516950.5.2245_43.peg or 516950.5.2246_44.peg
   MetaNetX MNXR104868

4. Transketolase, EC 2.2.1.1
   D-Erythrose 4-phosphate + D-xylulose 5-phosphate(2-) ⇌ D-Fructose 6-phosphate + Glyceraldehyde 3-phosphate  (cytosol)
   Genes: 516950.5.2142_42.peg or 516950.5.2245_43.peg or 516950.5.2246_44.peg
   KEGG R01830; MetaNetX MNXR104869

5. ATPSedoheptulose 7-phosphate 1-phosphotransferase, EC 2.7.1.11
   ATP + Sedoheptulose 7-phosphate → ADP + proton + Sedoheptulose 1,7-bisphosphate  (cytosol)
   Genes: SPCG_RS04520
   MetaNetX MNXR4174

6. Sedoheptulose 1,7-bisphosphate D-glyceraldehyde-3-phosphate-lyase, EC 4.1.2.13
   Sedoheptulose 1,7-bisphosphate ⇌ Dihydroxyacetone phosphate + D-Erythrose 4-phosphate  (cytosol)
   Genes: SPCG_RS02985
   MetaNetX MNXR2186

7. beta-D-Glucose-6-phosphateNADP+ 1-oxoreductase, EC 1.1.1.49
   beta-D-glucose 6-phosphate + Nicotinamide adenine dinucleotide phosphate ⇌ 6-phospho-D-glucono-1,5-lactone + proton + Nicotinamide adenine dinucleotide phosphate - reduced  (cytosol)
   Genes: 516950.5.1135_46.peg
   MetaNetX MNXR2456

8. 6-Phosphogluconolactonase, EC 3.1.1.31
   6-phospho-D-glucono-1,5-lactone + Water → 6-Phospho-D-gluconate + proton  (cytosol)
   Genes: 516950.5.1594_32.peg
   Rhea 12559; KEGG R02035; MetaNetX MNXR102539

9. Phosphogluconate Dehydrogenase, EC 1.1.1.351, 1.1.1.44
   6-Phospho-D-gluconate + Nicotinamide adenine dinucleotide phosphate → Carbon dioxide + Nicotinamide adenine dinucleotide phosphate - reduced + D-ribulose 5-phosphate(2-)  (cytosol)
   Genes: 516950.5.397_18.peg
   Rhea 10119; KEGG R01528; MetaNetX MNXR100389

10. Ribulose 5-Phosphate 3-Epimerase, EC 5.1.3.1
   D-ribulose 5-phosphate(2-) ⇌ D-xylulose 5-phosphate(2-)  (cytosol)
   Genes: SPCG_RS10205
   KEGG R01529; MetaNetX MNXR104083

11. Ribose-5-Phosphate Isomerase, EC 5.3.1.6
   alpha-D-Ribose 5-phosphate ⇌ D-ribulose 5-phosphate(2-)  (cytosol)
   Genes: SPCG_RS04005
   MetaNetX MNXR104084

12. glucose 6-phosphate dehydrogenase
   D-Glucose 6-phosphate + Nicotinamide adenine dinucleotide phosphate → 6-phospho-D-glucono-1,5-lactone + proton + Nicotinamide adenine dinucleotide phosphate - reduced  (cytosol)
   Genes: 516950.5.1135_46.peg

13. Phosphopentomutase, EC 5.4.2.-, 5.4.2.2, 5.4.2.7
   alpha-D-Ribose 1-phosphate ⇌ alpha-D-Ribose 5-phosphate  (cytosol)
   Genes: SPCG_RS04010
   MetaNetX MNXR103115

14. Phosphoribosylpyrophosphate Synthetase, EC 2.7.6.1
   ATP + alpha-D-Ribose 5-phosphate ⇌ AMP + proton + 5-Phospho-alpha-D-ribose 1-diphosphate  (cytosol)
   Genes: SPCG_RS06130 or SPCG_RS00190
   MetaNetX MNXR103215

15. L-ribulokinase (L-ribulose), EC 2.7.1.16
   ATP + L-Ribulose → ADP + proton + L-Ribulose 5-phosphate  (cytosol)
   MetaNetX MNXR5448

16. Xylitol Dehydrogenase (D-Xyulose-Forming), EC 1.1.1.9
   Nicotinamide adenine dinucleotide + xylitol ⇌ proton + Nicotinamide adenine dinucleotide - reduced + D-xylulose  (cytosol)
   Genes: SPCG_RS06390
   MetaNetX MNXR84426

17. Xylulokinase, EC 2.7.1.17
   ATP + D-xylulose → ADP + proton + D-xylulose 5-phosphate(2-)  (cytosol)
   KEGG R01639; MetaNetX MNXR105255

18. 2-Deoxy-D-Ribose 1-Phosphate 1, 5-Phosphomutase Ec:5.4.2.7
   2-Deoxy-D-ribose 1-phosphate ⇌ 2-deoxy-D-ribose 5-phosphate(2-)  (cytosol)
   Genes: SPCG_RS04010
   MetaNetX MNXR4396

Genes: SPCG_RS04075, 516950.5.344_1.peg, SPCG_RS02985, 516950.5.1135_46.peg, 516950.5.397_18.peg, SPCG_RS04520, 516950.5.1594_32.peg, SPCG_RS04010, SPCG_RS06130, SPCG_RS00190, SPCG_RS10205, SPCG_RS04005, 516950.5.2142_42.peg, 516950.5.2245_43.peg, 516950.5.2246_44.peg, SPCG_RS06390

Subsystem: Pentose phosphate pathway